SRR9222033.asm1 (Gibbons-Lab/2021_microbiome_course_data): Alternate Carbon Metabolism
Organism: an organism or community that the file does not name
99 reactions and 99 genes.
The model file names no subsystems; reactions are grouped by the subsystem or pathway that their identifiers have in BiGG, VMH, KEGG or MetaCyc, so a group may be only a fragment of its pathway.

reaction | equation | compartment | EC | gene rule | PMID
12PPDt: S-Propane-1,2-diol facilitated transport | (S)-Propane-1,2-diol [extracellular space] ⇌ (S)-Propane-1,2-diol [cytosol] | several | - | k141_56_4 | -
LCARS: Lacaldehyde reductase (S-propane-1,2-diol forming) | H+ + L-Lactaldehyde + Nicotinamide adenine dinucleotide - reduced ⇌ (S)-Propane-1,2-diol + Nicotinamide adenine dinucleotide | cytosol | 1.1.1.77 | k141_102_14 or k141_139_92 or k141_92_9 | -
13PPDH2: 1,3-propanediol dehydrogenase | 3-Hydroxypropanal + H+ + Nicotinamide adenine dinucleotide phosphate - reduced ⇌ 1,3-Propanediol + Nicotinamide adenine dinucleotide phosphate | cytosol | - | k141_102_193 | -
2DGLCNRx: 2-dehydro-D-gluconate reductase (NADH) | 2-Dehydro-D-gluconate + H+ + Nicotinamide adenine dinucleotide - reduced → D-Gluconate + Nicotinamide adenine dinucleotide | cytosol | - | k141_149_10 or k141_75_85 | -
GNK: Gluconokinase | ATP + D-Gluconate → 6-Phospho-D-gluconate + ADP + H+ | cytosol | 2.7.1.12 | - | -
2DGLCNRy: 2-dehydro-D-gluconate reductase (NADPH) | 2-Dehydro-D-gluconate + H+ + Nicotinamide adenine dinucleotide phosphate - reduced → D-Gluconate + Nicotinamide adenine dinucleotide phosphate | cytosol | 1.1.1.215 | k141_149_10 or k141_75_85 | -
AAMYL: Alpha-amylase | 1,4-alpha-D-glucan → Maltohexaose | cytosol | - | k141_7_12 | -
AMALT4: Amylomaltase (maltohexaose) | Maltose + Maltohexaose → D-Glucose + Maltoheptaose | cytosol | 2.4.1.25 | k141_31_17 | -
MLTP3: Maltodextrin phosphorylase (maltoheptaose) | Maltoheptaose + Phosphate ⇌ D-Glucose 1-phosphate + Maltohexaose | cytosol | 2.4.1.1 | k141_114_32 | -
MLTP1: Maltodextrin phosphorylase (maltopentaose) | Maltopentaose + Phosphate ⇌ D-Glucose 1-phosphate + Maltotetraose | cytosol | 2.4.1.1 | k141_114_32 | -
MLTP2: Maltodextrin phosphorylase (maltohexaose) | Maltohexaose + Phosphate ⇌ D-Glucose 1-phosphate + Maltopentaose | cytosol | 2.4.1.1 | k141_114_32 | -
PGMT: Phosphoglucomutase | D-Glucose 1-phosphate ⇌ D-Glucose 6-phosphate | cytosol | 5.4.2.2, 5.4.2.5, 5.4.2.8 | k141_117_50 or k141_140_62 or k141_151_23 or k141_158_18 or k141_15_11 or k141_86_109 | -
AMALT3: Amylomaltase (maltopentaose) | Maltose + Maltopentaose → D-Glucose + Maltohexaose | cytosol | 2.4.1.25 | k141_31_17 | -
AMALT2: Amylomaltase (maltotetraose) | Maltose + Maltotetraose → D-Glucose + Maltopentaose | cytosol | 2.4.1.25 | k141_31_17 | -
MOTS1: Maltooligosyltrehalose synthase (maltotetraose) | Maltotetraose → Maltosyltrehalose | cytosol | - | - | -
MOTH1: Maltooligosyltrehalose trehalohydrolase (maltosyltrehalose) | H2O + Maltosyltrehalose → Maltose + Trehalose | cytosol | - | - | -
AMALT1: Amylomaltase (maltotriose) | Maltose + Maltotriose → D-Glucose + Maltotetraose | cytosol | 2.4.1.25 | k141_31_17 | -
MTI: Maltose trehalose isomerase | Trehalose ⇌ Maltose | cytosol | 5.4.99.16 | - | -
ACACCT: Acetyl-CoA:acetoacetyl-CoA transferase | Acetoacetate + Acetyl-CoA → Acetoacetyl-CoA + Acetate | cytosol | 2.8.3.8, 2.8.3.9 | k141_156_195 or (k141_156_196 and k141_156_252) | -
ACM6PH: N-acetylmuramate 6-phosphate hydrolase | N-acetylmuramate 6-phosphate + H2O → N-Acetyl-D-glucosamine 6-phosphate + D-Lactate | cytosol | 4.2.1.126 | - | -
AMANAPEr: N-acetylmannosamine 6-phosphate epimerase | N-Acetyl-D-mannosamine 6-phosphate ⇌ N-Acetyl-D-glucosamine 6-phosphate | cytosol | 5.1.3.9 | - | -
ADNUC: Adenosine hydrolase | Adenosine + H2O → Adenine + D-Ribose | cytosol | 3.2.2.1, 3.2.2.7, 3.2.2.8 | k141_62_9 | -
RBK: Ribokinase | ATP + D-Ribose → ADP + H+ + Alpha-D-Ribose 5-phosphate | cytosol | 2.7.1.15 | k141_156_156 or k141_156_291 or k141_89_8 | -
PPM: Phosphopentomutase | Alpha-D-Ribose 1-phosphate ⇌ Alpha-D-Ribose 5-phosphate | cytosol | 5.4.2.2, 5.4.2.7 | k141_117_50 or k141_117_64 or k141_151_23 or k141_158_18 | -
R5PP: Ribose 5-phosphate phosphatase | H2O + Alpha-D-Ribose 5-phosphate → Phosphate + D-Ribose | cytosol | - | k141_117_73 or k141_169_14 or k141_171_91 | -
ALCD1: Alcohol dehydrogenase (methanol) | Methanol + Nicotinamide adenine dinucleotide ⇌ Formaldehyde + H+ + Nicotinamide adenine dinucleotide - reduced | cytosol | 1.1.1.244 | k141_102_14 | -
ALCD4: Alcohol dehydrogenase (butanol) | Butanol + Nicotinamide adenine dinucleotide ⇌ Butanal + H+ + Nicotinamide adenine dinucleotide - reduced | cytosol | 1.1.1.- | k141_102_14 or k141_124_15 or k141_139_92 | -
ALDD4: Aldehyde dehydrogenase (butanal, NAD) | Butanal + H2O + Nicotinamide adenine dinucleotide → Butyrate (n-C4:0) + 2 H+ + Nicotinamide adenine dinucleotide - reduced | cytosol | - | k141_69_30 or k141_92_9 | -
BUTCT: Acetyl-CoA:butyrate-CoA transferase | Acetyl-CoA + Butyrate (n-C4:0) → Acetate + Butanoyl-CoA | cytosol | 2.8.3.8 | k141_156_195 or (k141_156_195 and k141_156_196) or (k141_156_196 and k141_156_252) | -
ALDD19xr: Aldehyde dehydrogenase (phenylacetaldehyde, NAD) | H2O + Nicotinamide adenine dinucleotide + Phenylacetaldehyde ⇌ 2 H+ + Nicotinamide adenine dinucleotide - reduced + Phenylacetic acid | cytosol | 1.2.1.39, 1.2.1.5 | k141_69_30 or k141_92_9 | -
ALDD3y: Aldehyde dehydrogenase (propanal, NADP) | H2O + Nicotinamide adenine dinucleotide phosphate + Propanal → 2 H+ + Nicotinamide adenine dinucleotide phosphate - reduced + Propionate (n-C3:0) | cytosol | - | k141_102_193 or k141_69_30 | -
ACCOAL: Acetate-CoA ligase (ADP-forming) | ATP + Coenzyme A + Propionate (n-C3:0) → ADP + Phosphate + Propanoyl-CoA | cytosol | 6.2.1.13 | - | -
MCITS: 2-methylcitrate synthase | H2O + Oxaloacetate + Propanoyl-CoA → 2-Methylcitrate + Coenzyme A + H+ | cytosol | 2.3.3.5 | - | -
MCITD: 2-methylcitrate dehydratase | 2-Methylcitrate → Cis-2-Methylaconitate + H2O | cytosol | 4.2.1.79 | - | -
MICITDr: 2-methylisocitrate dehydratase | Cis-2-Methylaconitate + H2O ⇌ Methylisocitrate | cytosol | 4.2.1.99 | k141_156_166 | -
MCITL2: Methylisocitrate lyase | Methylisocitrate ⇌ Pyruvate + Succinate | cytosol | 4.1.3.30 | k141_156_173 or k141_156_274 | -
OCOAT2r: 3-oxoacid CoA-transferase (Succinyl-CoA: 3-methylbutanoate) | 3-Methylbutanoic acid + Succinyl-CoA ⇌ Isovaleryl-CoA + Succinate | cytosol | - | k141_58_116 or k141_75_106 | -
MBCOAi: 3-Methylbutanoyl-CoA:(acceptor) 2,3-oxidoreductase | Flavin adenine dinucleotide oxidized + Isovaleryl-CoA ⇌ 3-Methylbut-2-enoyl-CoA + Flavin adenine dinucleotide reduced | cytosol | 1.3.8.4, 1.3.8.7, 1.3.99.10 | k141_117_58 | -
PPCSCT: Propanoyl-CoA: succinate CoA-transferase | Propanoyl-CoA + Succinate → Propionate (n-C3:0) + Succinyl-CoA | cytosol | 2.8.3.1 | k141_139_84 or k141_75_106 | -
PPAKr: Propionate kinase | ADP + Propanoyl phosphate ⇌ ATP + Propionate (n-C3:0) | cytosol | 2.7.2.15 | k141_156_116 or k141_156_331 or k141_37_21 | -
MMM: Methylmalonyl-CoA mutase | Succinyl-CoA → (S)-Methylmalonyl-CoA | cytosol | - | k141_58_86 | -
MMCD: Methylmalonyl-CoA decarboxylase | H+ + (S)-Methylmalonyl-CoA → CO2 + Propanoyl-CoA | cytosol | 4.1.1.41, 4.1.1.9 | k141_61_1 | -
PTA2: Phosphate acetyltransferase | Phosphate + Propanoyl-CoA → Coenzyme A + Propanoyl phosphate | cytosol | 2.3.1.222, 2.3.1.8 | k141_171_83 or k141_188_7 or k141_38_2 | -
MME: Methylmalonyl-CoA epimerase | (R)-Methylmalonyl-CoA ⇌ (S)-Methylmalonyl-CoA | cytosol | 5.1.99.1 | k141_57_20 | -
MMM2: Methylmalonyl-CoA mutase | Succinyl-CoA → (R)-Methylmalonyl-CoA | cytosol | 5.4.99.2 | k141_58_86 or (k141_139_85 and k141_58_118) or (k141_58_117 and k141_58_118) or (k141_58_85 and k141_58_86) | -
ALLTAMH: Allantoate amidohydrolase | Allantoate + 2 H2O + 2 H+ → CO2 + 2 Ammonium + (-)-Ureidoglycolate | cytosol | 3.5.3.9 | k141_179_52 or k141_72_2 | -
ARAI: L-arabinose isomerase | L-Arabinose ⇌ L-Ribulose | cytosol | 5.3.1.4, 5.3.1.5 | - | -
RBK_L1: L-ribulokinase (L-ribulose) | ATP + L-Ribulose → ADP + H+ + L-Ribulose 5-phosphate | cytosol | 2.7.1.16 | - | -
RBP4E: L-ribulose-phosphate 4-epimerase | L-Ribulose 5-phosphate ⇌ D-Xylulose 5-phosphate | cytosol | 5.1.3.4 | k141_171_577 | -
ARGDr: Arginine deiminase | L-Arginine + H2O → L-Citrulline + Ammonium | cytosol | 3.5.3.6 | k141_173_21 | -
CDGUNPD: 3,5-cyclic-nucleotide phosphodiesterase | Cyclic diguanosine monophosphate + H2O → 5-Phosphoguanylyl(3->5)guanosine + H+ | cytosol | - | k141_102_131 or k141_117_23 or k141_139_75 or k141_171_331 or k141_171_504 or k141_171_694 or k141_179_50 | -
CYTDH: Cytidine hydrolase | Cytidine + H2O → Cytosine + D-Ribose | cytosol | 3.2.2.3, 3.2.2.8 | k141_62_9 | -
DAPAL: 2,3-diaminopropionate amonnia lyase | 2,3-diaminopropionate + H2O + H+ → 2 Ammonium + Pyruvate | cytosol | 4.3.1.15 | k141_156_104 or k141_156_343 | -
DC6PH: Diacetylchitobiose-6-phosphate hydrolase | Diacetylchitobiose-6-phosphate + H2O → N-Acetyl-D-glucosamine 6-phosphate + N-Acetyl-D-glucosamine | cytosol | - | k141_171_516 | -
DRBK: Deoxyribokinase | ATP + Deoxyribose → 2-Deoxy-D-ribose 5-phosphate + ADP + H+ | cytosol | 2.7.1.15 | k141_156_156 or k141_156_291 or k141_89_8 | -
DRPA: Deoxyribose-phosphate aldolase | 2-Deoxy-D-ribose 5-phosphate → Acetaldehyde + Glyceraldehyde 3-phosphate | cytosol | 4.1.2.4 | k141_149_8 | -
ALDD2x: Aldehyde dehydrogenase (acetaldehyde, NAD) | Acetaldehyde + H2O + Nicotinamide adenine dinucleotide → Acetate + 2 H+ + Nicotinamide adenine dinucleotide - reduced | cytosol | 1.2.1.3, 1.2.1.5 | k141_69_30 or k141_92_9 | -
ALDD2y: Aldehyde dehydrogenase (acetaldehyde, NADP) | Acetaldehyde + H2O + Nicotinamide adenine dinucleotide phosphate → Acetate + 2 H+ + Nicotinamide adenine dinucleotide phosphate - reduced | cytosol | 1.2.1.-, 1.2.1.4, 1.2.1.5 | k141_102_14 or k141_102_193 or k141_69_30 or k141_92_9 | -
GAPP: Glyceraldehyde-3-phosphate phosphatase | Glyceraldehyde 3-phosphate + H2O → D-Glyceraldehyde + Phosphate | cytosol | - | k141_15_11 | -
ALCD19: Alcohol dehydrogenase (glycerol) | D-Glyceraldehyde + H+ + Nicotinamide adenine dinucleotide - reduced ⇌ Glycerol + Nicotinamide adenine dinucleotide | cytosol | 1.1.1.21, 1.1.1.72 | k141_102_14 or k141_124_15 or k141_139_92 or k141_69_30 | -
GLYCDx: Glycerol dehydrogenase | Glycerol + Nicotinamide adenine dinucleotide → Dihydroxyacetone + H+ + Nicotinamide adenine dinucleotide - reduced | cytosol | 1.1.1.6 | k141_171_175 or k141_171_558 | -
DHAPT: Dihydroxyacetone phosphotransferase | Dihydroxyacetone + Phosphoenolpyruvate → Dihydroxyacetone phosphate + Pyruvate | cytosol | 2.7.1.121 | k141_151_10 or (k141_151_10 and k141_179_65) or (k141_179_65 and k141_179_66) | -
FCLPA: L-fuculose 1-phosphate aldolase | L-Fuculose 1-phosphate ⇌ Dihydroxyacetone phosphate + L-Lactaldehyde | cytosol | 4.1.2.17 | k141_171_87 | -
G3PD2: Glycerol-3-phosphate dehydrogenase (NADP) | Glycerol 3-phosphate + Nicotinamide adenine dinucleotide phosphate ⇌ Dihydroxyacetone phosphate + H+ + Nicotinamide adenine dinucleotide phosphate - reduced | cytosol | 1.1.1.94 | k141_126_8 | -
TGBPA: Tagatose-bisphosphate aldolase | D-Tagatose 1,6-biphosphate ⇌ Dihydroxyacetone phosphate + Glyceraldehyde 3-phosphate | cytosol | 4.1.2.40 | k141_144_8 | -
LCADi: Lactaldehyde dehydrogenase | H2O + L-Lactaldehyde + Nicotinamide adenine dinucleotide → 2 H+ + L-Lactate + Nicotinamide adenine dinucleotide - reduced | cytosol | 1.2.1.22 | k141_69_30 or k141_92_9 | -
PPM2: Phosphopentomutase 2 (deoxyribose) | 2-Deoxy-D-ribose 1-phosphate ⇌ 2-Deoxy-D-ribose 5-phosphate | cytosol | 5.4.2.7 | k141_117_64 | -
F1PP: D-fructose 1-phosphate phosphatase | D-Fructose 1-phosphate + H2O → D-Fructose + Phosphate | cytosol | - | k141_117_73 or k141_171_91 | -
HEX7: Hexokinase (D-fructose:ATP) | ATP + D-Fructose → ADP + D-Fructose 6-phosphate + H+ | cytosol | 2.7.1.1, 2.7.1.4 | k141_89_8 | -
F6PP: D-fructose 6-phosphate phosphatase | D-Fructose 6-phosphate + H2O → D-Fructose + Phosphate | cytosol | - | k141_117_73 or k141_169_14 or k141_171_91 | -
M1PD: Mannitol-1-phosphate 5-dehydrogenase | D-Mannitol 1-phosphate + Nicotinamide adenine dinucleotide ⇌ D-Fructose 6-phosphate + H+ + Nicotinamide adenine dinucleotide - reduced | cytosol | 1.1.1.17 | - | -
MAN6PI: Mannose-6-phosphate isomerase | D-Mannose 6-phosphate ⇌ D-Fructose 6-phosphate | cytosol | 5.3.1.8 | k141_171_22 or k141_171_710 or k141_78_3 or k141_78_4 | -
SBTPD: Sorbitol-6-phosphate dehydrogenase | Nicotinamide adenine dinucleotide + D-Sorbitol 6-phosphate ⇌ D-Fructose 6-phosphate + H+ + Nicotinamide adenine dinucleotide - reduced | cytosol | 1.1.1.140 | - | -
FFSD: Beta-fructofuranosidase | H2O + Sucrose 6-phosphate → D-Fructose + D-Glucose 6-phosphate | cytosol | 3.2.1.26 | - | -
FORCT: Formyl-CoA Transferase | Formyl-CoA(4-) + Oxalate ⇌ Formate + Oxalyl-CoA | cytosol | 2.8.3.16 | k141_102_53 | -
FRUK: Fructose-1-phosphate kinase | ATP + D-Fructose 1-phosphate → ADP + D-Fructose 1,6-bisphosphate + H+ | cytosol | 2.7.1.56 | k141_201_12 or k141_90_7 | -
G3PT: Glycerol-3-phosphatase | Glycerol 3-phosphate + H2O → Glycerol + Phosphate | cytosol | 3.1.3.2, 3.1.3.21 | k141_169_14 | -
HPYRRx: Hydroxypyruvate reductase (NADH) | H+ + Hydroxypyruvate + Nicotinamide adenine dinucleotide - reduced → (R)-Glycerate + Nicotinamide adenine dinucleotide | cytosol | 1.1.1.26, 1.1.1.29, 1.1.1.81 | k141_102_312 or k141_149_10 or k141_75_85 or k141_93_5 | -
HPYRRy: Hydroxypyruvate reductase (NADPH) | H+ + Hydroxypyruvate + Nicotinamide adenine dinucleotide phosphate - reduced → (R)-Glycerate + Nicotinamide adenine dinucleotide phosphate | cytosol | 1.1.1.79, 1.1.1.81 | k141_102_312 or k141_149_10 or k141_75_85 | -
HXCT: Acetyl-CoA:hexanoate-CoA transferase | Acetyl-CoA + Hexanoate (n-C6:0) → Acetate + Hexanoyl-CoA (n-C6:0CoA) | cytosol | 2.8.3.8 | k141_156_195 or (k141_156_195 and k141_156_196) | -
INOSTO: Myo-Inositol:oxygen oxidoreductase | Myo-Inositol + O2 ⇌ D-Glucuronate + H2O + H+ | cytosol | 1.13.99.1 | - | -
LACZpp: B-galactosidase | H2O + Lactose → D-Galactose + D-Glucose | periplasm | 3.2.1.108, 3.2.1.23 | - | -
MALDDH: Malate decarboxylating oxidoreductase (decarboxylating) | D-Malate + Nicotinamide adenine dinucleotide → CO2 + Nicotinamide adenine dinucleotide - reduced + Pyruvate | cytosol | 1.1.1.83 | k141_75_92 | -
OBTFL: 2-Oxobutanoate formate lyase | 2-Oxobutanoate + Coenzyme A → Formate + Propanoyl-CoA | cytosol | 2.3.1.54 | k141_19_20 or k141_75_28 or (k141_19_19 and k141_19_20) or (k141_19_19 and k141_75_28) or (k141_75_26 and k141_75_28) | -
PFK_2: Phosphofructokinase | ATP + D-Tagatose 6-phosphate → ADP + H+ + D-Tagatose 1,6-biphosphate | cytosol | 2.7.1.11, 2.7.1.144, 2.7.1.56 | k141_15_9 or k141_201_12 or k141_75_141 | -
PGLYCP: Phosphoglycolate phosphatase | 2-Phosphoglycolate + H2O → Glycolate + Phosphate | cytosol | 3.1.3.18 | k141_102_129 or k141_15_11 or k141_164_10 or k141_171_642 or k141_171_91 or k141_90_25 | -
GLYCTO2: Glycolate oxidase | Glycolate + Ubiquinone-8 → Glyoxylate + Ubiquinol-8 | cytosol | - | k141_102_164 or k141_102_165 | -
GLYCTO3: Glycolate oxidase | Glycolate + Menaquinone 8 → Glyoxylate + Menaquinol 8 | cytosol | - | k141_102_164 or k141_102_165 | -
GLYCTO4: Glycolate oxidase | 2-Demethylmenaquinone 8 + Glycolate → 2-Demethylmenaquinol 8 + Glyoxylate | cytosol | - | k141_102_164 or k141_102_165 | -
PMANM: Phosphomannomutase | D-Mannose 1-phosphate ⇌ D-Mannose 6-phosphate | cytosol | 5.4.2.8 | k141_117_50 or k141_140_62 or k141_151_23 or k141_158_18 | -
RU5PP: Ribulose-5-Phosphate Phosphatase | H2O + D-Ribulose 5-phosphate → Phosphate + D-Ribulose | cytosol | - | k141_171_91 | -
TRE6PP: Trehalose-phosphatase | H2O + Alpha,alpha'-Trehalose 6-phosphate → Phosphate + Trehalose | cytosol | 3.1.3.12 | k141_37_21 | -
UDPG4E: UDPglucose 4-epimerase | UDPglucose ⇌ UDPgalactose | cytosol | 5.1.3.2 | k141_154_1 or k141_158_20 or k141_171_215 or k141_171_518 | -
URIH: Uridine hydrolase | H2O + Uridine → D-Ribose + Uracil | cytosol | 3.2.2.3 | k141_62_9 | -
VCOAD: Acyl-CoA dehydrogenase (pentanoyl-CoA) | Flavin adenine dinucleotide oxidized + Pentanoyl-CoA ⇌ Flavin adenine dinucleotide reduced + Pent-2-enoyl-CoA | cytosol | - | k141_117_58 | -
GGGABADr: Gamma-glutamyl-gamma aminobutyric acid dehydrogenase | Gamma-glutamyl-gamma-butyraldehyde + H2O + Nicotinamide adenine dinucleotide phosphate ⇌ Gamma-glutamyl-gamma aminobutyric acid + 2 H+ + Nicotinamide adenine dinucleotide phosphate - reduced | cytosol | 1.2.1.- | - | -
GGGABAH: Gamma-glutamyl-gamma-aminobutyric acid hydrolase | Gamma-glutamyl-gamma aminobutyric acid + H2O → 4-Aminobutanoate + L-Glutamate | cytosol | 3.5.1.94 | k141_31_11 | -
GGPTRCS: Gamma glutamyl putrescine synthase | ATP + L-Glutamate + Putrescine → ADP + Gamma-glutamyl-putrescine + H+ + Phosphate | cytosol | 6.3.1.11 | - | -
GGPTRCO: Gamma glutamyl putrescine oxidase | Gamma-glutamyl-putrescine + H2O + O2 → Gamma-glutamyl-gamma-butyraldehyde + Hydrogen peroxide + Ammonium | cytosol | - | - | -